One subsystem of Gut microbiome atlas model msp_0274, a genome-scale metabolic model of Sellimonas intestinalis == Drancourtella massiliensis (metagenomic species pangenome msp_0274): 4 reactions.
The model file names no subsystems; reactions are grouped by the subsystem or pathway that their identifiers have in BiGG, VMH, KEGG or MetaCyc, so a group may be only a fragment of its pathway.

1. Phosphoenolpyruvate 2,3-phosphonomutase, EC 5.4.2.9
   Phosphoenolpyruvate → H+ + 3-Phosphonopyruvate  (cytosol)

2. (2-Aminoethyl)phosphonate:pyruvate aminotransferase, EC 2.6.1.37
   Pyruvate + Ciliatine ⇌ L-Alanine + Phosphonoacetaldehyde  (cytosol)

3. 2-Phosphonoacetaldehyde phosphonohydrolase, EC 3.11.1.1
   H2O + Phosphonoacetaldehyde → Phosphate + Acetaldehyde  (cytosol)

4. acetyl-CoA:demethylphosphinothricin N-acetyltransferase, EC 2.3.1.-, 2.3.1.183
   Acetyl-CoA + Demethylphosphinothricin ⇌ CoA + N-Adpt  (cytosol)

Subsystem: Phosphonate and phosphinate metabolism